ARA (lmarmiesse/TIMViz): thalianol and derivatives biosynthesis
Organism: Arabidopsis thaliana
3 reactions and 48 genes.

1. RXN-9630 (RXN_9630), EC 5.4.99.31
   (3S)-2,3-epoxy-2,3-dihydrosqualene → thalianol  (cytosol)
   Genes: THAS1

2. RXN-9631 (RXN_9631)
   thalianol + oxygen + NAD(P)H → NAD(P)+ + H2O + Thalian-diols  (cytosol)
   Genes: GQT-71 or GQT-536 or GQT-535 or GQT-534 or GQT-391 or GQT-2114 or GQT-158 or CYP702A2 or AT3G44970 or CYP702A8 or CYP708A3 or CYP702A1 or CYP708A1 or CYP87A2 or CYP702A6 or CYP702A5 or CYP702A3 or CYP708A2

3. RXN-9637 (RXN_9637)
   H+ + Thalian-diols + oxygen + NAD(P)H → NAD(P)+ + 2 H2O + Desaturated-Thalian-diols  (cytosol)
   Genes: GQT-625 or GQT-324 or GQT-323 or GQT-2050 or CYP705A12 or CYP705A4 or CYP705A3 or CYP705A2 or CYP705A1 or CYP705A33 or CYP705A32 or CYP705A30 or CYP705A28 or CYP705A23 or CYP705A22 or CYP705A21 or CYP705A20 or CYP705A19 or CYP705A18 or CYP705A15 or CYP705A9 or CYP705A8 or CYP705A13 or CYP705A6 or CYP705A25 or CYP705A27 or CYP705A24 or AT3G32047 or CYP705A5